2-Acyl-sn-glycero-3-phosphoethanolamine (N-C16:0) metabolism (SMP0712590)

Organism: Nitrosococcus oceani ATCC 19707
Category: Metabolite Pathway / Metabolic
Propagated by homology from SMP0653518

Description:
The metabolism of 1-Acyl-sn-glycero-3-phosphoethanolamine compounds represents a tightly coordinated sequence of biosynthetic and degradative processes that connect lipid metabolism with central carbon pathways such as glycolysis. The pathway typically begins with the formation of glycerol 3-phosphate, generated through the NADPH-dependent reduction of dihydroxyacetone phosphate (DHAP) by glycerol-3-phosphate dehydrogenase, linking the lipid pathway to glycolytic intermediates. This glycerol 3-phosphate then serves as a foundational scaffold for phospholipid biosynthesis. In the first acylation step, glycerol-3-phosphate acyltransferase transfers an acyl group from a corresponding acyl-CoA (such as lauroyl-, myristoyl-, or palmitoyl-CoA) to the sn-1 position, producing a lysophosphatidic acid (LysoPA) species. A second acyl chain, typically unsaturated, is added at the sn-2 position by 1-acylglycerol-3-phosphate O-acyltransferase, forming a fully acylated phosphatidic acid (PA). This PA is then activated by CDP-diglyceride synthetase using cytidine triphosphate (CTP) to yield CDP-diacylglycerol (CDP-DG), a key intermediate in the biosynthesis of phospholipids. Through the action of phosphatidylserine synthase, L-serine is incorporated to form phosphatidylserine (PS), which is subsequently decarboxylated by phosphatidylserine decarboxylase to produce phosphatidylethanolamine (PE). This PE can then undergo N-acylation of its ethanolamine headgroup, catalyzed by phospholipase A1, which transfers an additional acyl group (often saturated) from an acyl-CoA to form 1-Acyl-sn-glycero-3-phosphoethanolamine (N-acyl-PE). At this point, the N-acyl-PE molecule may function as a membrane-associated signaling or structural lipid. However, it can also be routed back into central metabolism. Glycerophosphoryl diester phosphodiesterase hydrolyzes the compound to yield 1-acyl-sn-glycerol 3-phosphate, ethanolamine, and a proton. The liberated ethanolamine is further catabolized by ethanolamine ammonia-lyase, which converts it into acetaldehyde and ammonia. Acetaldehyde is then oxidized by acetaldehyde dehydrogenase in the presence of NAD⁺ and Coenzyme A to form acetyl-CoA, a core metabolic intermediate that feeds directly into the TCA cycle or glycolysis via the acetyl-CoA.